1302.83 (emmamglass/PATHGENN): Purine metabolism
Organism: Streptococcus gordonii
70 reactions and 79 genes.
The model file names no subsystems; reactions are grouped by the subsystem or pathway that their identifiers have in BiGG, VMH, KEGG or MetaCyc, so a group may be only a fragment of its pathway.
The model names genes by KEGG entries, such as cdy:F3K33_03465. These are probably homologs, not this organism's own genes.

reaction | equation | compartment | EC | gene rule | PMID
rxn38233_c: 3.6.4.9-RXN | ATP + H2O → ADP + Phosphate + H+ | cytosol | 3.6.1.15, 3.6.1.3, 3.6.1.5 | cdy:F3K33_03465 or sgo:SGO_1934 or hya:HY04AAS1_0714 or meg:DKB62_06920 or spj:MGAS2096_Spy1431 or sgo:SGO_0291 or saf:SULAZ_1426 or dvl:Dvul_0060 or tbi:Tbis_2120 | -
rxn35429_c: Adenylate Cyclase, Nucleus | ATP → cAMP + PPi + H+ | cytosol | 4.6.1.1 | mxa:MXAN_4545 or aba:Acid345_2395 or rhl:LPU83_pLPU83d0820 or alm:AO498_03200 or ter:Tery_3412 or lbo:LBWT_16550 or arp:NIES39_E02730 | -
rxn35443_c: Guanylate Cyclase, Nucleus | GTP → cGMP + PPi + H+ | cytosol | 4.6.1.1, 4.6.1.2 | mxa:MXAN_4545 or aba:Acid345_2395 or rhl:LPU83_pLPU83d0820 or alm:AO498_03200 or ter:Tery_3412 or lbo:LBWT_16550 or arp:NIES39_E02730 | -
rxn02518_c: 2'-Deoxyinosine-5'-triphosphate pyrophosphohydrolase | dITP + H2O → dIMP + PPi + 2 H+ | cytosol | 3.6.1.-, 3.6.1.19 | pbq:C3V37_07720 or ntr:B0W44_04475 or sgo:SGO_1675 | -
rxn33568_c: GTP diphosphohydrolase (diphosphate-forming) | H2O + GTP → GMP + PPi + 2 H+ | cytosol | 3.6.1.19, 3.6.1.8 | pbq:C3V37_07720 or ntr:B0W44_04475 or sgo:SGO_1675 | -
rxn32176_c: Guanylate Kinase | ATP + H+ + GMP ⇌ ADP + GDP | cytosol | 2.7.4.8 | sgo:SGO_0594 | -
rxn30908_c: 5'-AMP nucleotidase | H2O + GMP ⇌ Phosphate + Guanosine | cytosol | 3.1.3.5 | bih:BIP78_1623 or ski:D7D50_06130 or sgo:SGO_0096 or bcir:C2I06_22655 or scf:Spaf_1712 | -
rxn00837_c: Inosine-5'-Phosphate:Nadp+ Oxidoreductase (Aminating) | NADPH + 2 H+ + GMP → NADP + NH3 + IMP | cytosol | 1.6.6.8, 1.7.1.7 | sgo:SGO_1159 | -
rxn27944_c: IMP dehydrogenase | H2O + NAD + IMP ⇌ NADH + H+ + XMP | cytosol | 1.1.1.205 | mpl:Mpal_2060 or sgo:SGO_0008 or ppq:PPSQR21_000880 or halp:DOS48_04445 or mem:Memar_1568 | -
rxn27919_c: Gmp Synthetase | ATP + NH3 + XMP → PPi + AMP + 3 H+ + GMP | cytosol | 6.3.4.1, 6.3.5.2 | sgo:SGO_1261 or sgo:SGO_1120 | -
rxn38134_c: GMP synthase | H2O + ATP + L-Glutamine + XMP → PPi + AMP + L-Glutamate + 3 H+ + GMP | cytosol | 6.3.5.2 | sgo:SGO_1261 or sgo:SGO_1120 | -
rxn33762_c: Xanthosine 5'-Phosphate Phosphohydrolase | H2O + XMP → Phosphate + Xanthosine | cytosol | 3.1.3.5 | bih:BIP78_1623 or ski:D7D50_06130 or sgo:SGO_0096 or bcir:C2I06_22655 or scf:Spaf_1712 | -
rxn30907_c: 5'-AMP nucleotidase | H2O + IMP ⇌ Phosphate + Inosine | cytosol | 3.1.3.5, 3.1.3.99 | bih:BIP78_1623 or ski:D7D50_06130 or sgo:SGO_0096 or bcir:C2I06_22655 or scf:Spaf_1712 | -
rxn27686_c: ADENYLOSUCCINATE-SYNTHASE-RXN | GTP + L-Aspartate + IMP → Phosphate + GDP + 2 H+ + Adenylosuccinate | cytosol | 6.3.4.4 | sgo:SGO_1989 | -
rxn27708_c: 6-N-(1,2-dicarboxyethyl)AMP AMP-lyase | Adenylosuccinate ⇌ AMP + Fumarate | cytosol | 4.3.2.2 | sgo:SGO_2085 | -
rxn35698_c: 6-N-(1,2-Dicarboxyethyl)Amp Amp-Lyase | SAICAR ⇌ Fumarate + AICAR | cytosol | 4.3.2.2 | sgo:SGO_2085 | -
rxn27692_c: 10-Formyltetrahydrofolate:5'-phosphoribosyl-5-amino-4- | 10-Formyltetrahydrofolate + AICAR ⇌ Tetrahydrofolate + FAICAR | cytosol | 2.1.2.3 | sgo:SGO_0040 | -
rxn32750_c: Phosphoribosylglycinamide Formyltransferase | 10-Formyltetrahydrofolate + GAR ⇌ H+ + Tetrahydrofolate + N-Formyl-GAR | cytosol | 2.1.2.2 | sgo:SGO_0038 | -
rxn32174_c: Phosphoribosylformylglycinamidine Synthase | H2O + ATP + L-Glutamine + N-Formyl-GAR → ADP + Phosphate + L-Glutamate + H+ + 5'-Phosphoribosylformylglycinamidine | cytosol | 6.3.5.3 | sgo:SGO_0035 | -
rxn32851_c: Phosphoribosylformylglycinamidine Cyclo-Ligase | 5'-Phosphoribosylformylglycinamidine + ATP ⇌ AIR + ADP + Phosphate + H+ | cytosol | 6.3.3.1 | sgo:SGO_0037 or bpro:PMF13cell1_05378 | -
rxn05114_c: 5-Amino-1-(5-Phospho-D-Ribosyl)Imidazole:Carbon-Dioxide Ligase (Adp-Forming) | ATP + H2CO3 + AIR → 5-phosphoribosyl-5-carboxyaminoimidazole + ADP + Phosphate + 2 H+ | cytosol | 6.3.4.18 | sgo:SGO_2089 | -
rxn30710_c: IMP 1,2-hydrolase (decyclizing) | FAICAR → H2O + IMP | cytosol | 2.1.2.3, 3.5.4.10 | sgo:SGO_0040 | -
rxn32148_c: Inosine 5'-triphosphate pyrophosphohydrolase | ITP + H2O → IMP + PPi + 2 H+ | cytosol | 3.6.1.-, 3.6.1.19, 3.6.1.8 | pbq:C3V37_07720 or ntr:B0W44_04475 or sgo:SGO_1675 | -
rxn33365_c: Xmp:Pyrophosphate Phosphoribosyltransferase | PRPP + XAN → PPi + H+ + XMP | cytosol | 2.4.2.22, 2.4.2.8 | sgo:SGO_1158 or sgo:SGO_2134 or wko:WKK_04270 | -
rxn32386_c: Diphosphate 5-Phospho-Alpha-D-Ribosyltransferase | Guanine + PRPP → PPi + H+ + GMP | cytosol | 2.4.2.22, 2.4.2.7, 2.4.2.8 | sgo:SGO_1158 or sgo:SGO_1001 or sgo:SGO_2134 or wko:WKK_04270 or syf:Synpcc7942_2454 | -
rxn01446_c: Deoxyguanosine:orthophosphate ribosyltransferase | deoxyribose-1-phosphate + Guanine → Deoxyguanosine + Phosphate | cytosol | 2.4.2.1, 2.4.2.4 | sor:SOR_1519 or sgo:SGO_1260 or sgo:SGO_1263 | -
rxn01985_c: Deoxyinosine:orthophosphate ribosyltransferase | HYXN + deoxyribose-1-phosphate → Deoxyinosine + Phosphate | cytosol | 2.4.2.1, 2.4.2.4 | sor:SOR_1519 or sgo:SGO_1260 or sgo:SGO_1263 | -
rxn30429_c: 2'-Deoxyguanosine 5'-diphosphate:oxidized-thioredoxin | GDP + trdrd ⇌ dGDP + H2O + trdox | cytosol | 1.17.4.1 | rmr:Rmar_0431 or sgo:SGO_1558 or sgo:SGO_1559 or jpo:G7058_09485 or mkr:MKOR_38700 or abi:Aboo_1160 | -
rxn32939_c: Dgmp Phosphotransferase | ATP + H+ + dGMP ⇌ ADP + dGDP | cytosol | 2.7.4.12, 2.7.4.8 | sgo:SGO_0594 | -
rxn35430_c: dATP:pyruvate O2-phosphotransferase | Phosphoenolpyruvate + H+ + dGDP ⇌ Pyruvate + dGTP | cytosol | 2.7.1.40 | sgo:SGO_1339 | -
rxn35442_c: GTP:pyruvate 2-O-phosphotransferase | GDP + Phosphoenolpyruvate + H+ ⇌ Pyruvate + GTP | cytosol | 2.7.1.40 | sgo:SGO_1339 | -
rxn35439_c: dATP:pyruvate 2-O-phosphotransferase | Phosphoenolpyruvate + H+ + dADP ⇌ dATP + Pyruvate | cytosol | 2.7.1.40 | sgo:SGO_1339 | -
rxn32974_c: 2'-Deoxyguanosine 5'-triphosphate diphosphohydrolase | dGTP + H2O → dGMP + PPi + 2 H+ | cytosol | 3.6.1.-, 3.6.1.19 | pbq:C3V37_07720 or ntr:B0W44_04475 or sgo:SGO_1675 | -
rxn32378_c: 2'-Deoxyguanosine 5'-monophosphate phosphohydrolase | H2O + dGMP → Phosphate + Deoxyguanosine | cytosol | 3.1.3.5 | bih:BIP78_1623 or ski:D7D50_06130 or sgo:SGO_0096 or bcir:C2I06_22655 or scf:Spaf_1712 | -
rxn30428_c: 2'-Deoxyadenosine 5'-diphosphate:oxidized-thioredoxin | ADP + trdrd ⇌ dADP + H2O + trdox | cytosol | 1.17.4.1 | rmr:Rmar_0431 or sgo:SGO_1558 or sgo:SGO_1559 or jpo:G7058_09485 or mkr:MKOR_38700 or abi:Aboo_1160 | -
rxn32473_c: Atp:Damp Phosphotransferase | ATP + H+ + dAMP ⇌ ADP + dADP | cytosol | 2.7.4.11, 2.7.4.3 | sgo:SGO_1964 | -
rxn33490_c: Sulfate Adenylyltransferase | PPi + APS → Sulfate + ATP | cytosol | 2.7.7.4 | fer:FNB15_04195 or gur:Gura_3828 or rbc:BN938_2741 or cfm:BJL90_12025 or bob:GN304_01215 or bsym:CIT39_26695 or fpla:A4U99_03100 | -
rxn27688_c: Adenylylsulfate Kinase | ATP + APS ⇌ ADP + 3-phosphoadenylylsulfate + H+ | cytosol | 2.7.1.25 | fer:FNB15_04195 or gur:Gura_3828 or cfm:BJL90_12025 or bob:GN304_01215 or bsym:CIT39_26695 or fpla:A4U99_03100 | -
rxn28560_c: Adp-Ribose Pyrophosphatase | ADPribose + H2O → ribose-5-phosphate + AMP + 2 H+ | cytosol | 3.6.1.-, 3.6.1.13, 3.6.1.21 | sgo:SGO_1468 | -
rxn33193_c: Gtp Diphosphokinase | ATP + GTP ⇌ Guanosine 5'-triphosphate,3'-diphosphate + AMP + 2 H+ | cytosol | 2.7.6.5 | sgo:SGO_0486 or lai:LAC30SC_07970 or sgo:SGO_1222 or sgo:SGO_1822 | -
rxn33412_c: Guanosine-5'-Triphosphate,3'-Diphosphate Pyrophosphatase | H2O + Guanosine 5'-triphosphate,3'-diphosphate → Guanosine 3',5'-bis(diphosphate) + Phosphate + H+ | cytosol | 3.6.1.11, 3.6.1.40 | tav:G4V39_10830 | -
rxn33062_c: Guanosine-3',5'-bis(diphosphate) 3'-pyrophosphohydrolase | H2O + Guanosine 3',5'-bis(diphosphate) → PPi + GDP | cytosol | 3.1.7.2 | sgo:SGO_1822 | -
rxn05115_c: 5-carboxyamino-1-(5-phospho-D-ribosyl)imidazole carboxymutase | 5'-Phosphoribosyl-4-carboxy-5-aminoimidazole → 5-phosphoribosyl-5-carboxyaminoimidazole + H+ | cytosol | 5.4.99.18 | sgo:SGO_2090 | -
rxn31973_c: 5'-Nucleotidase | H2O + AMP → Phosphate + Adenosine | cytosol | 3.1.3.5 | bih:BIP78_1623 or ski:D7D50_06130 or sgo:SGO_0096 or bcir:C2I06_22655 or scf:Spaf_1712 | -
rxn30188_c: Purine Nucleoside Phosphorylase | Adenosine + Phosphate ⇌ Adenine + Ribose 1-phosphate | cytosol | 2.4.2.1 | sor:SOR_1519 or sgo:SGO_1260 or sgo:SGO_1263 | -
rxn01859_c: Deoxyadenosine:orthophosphate ribosyltransferase | Adenine + deoxyribose-1-phosphate → Deoxyadenosine + Phosphate | cytosol | 2.4.2.1 | sor:SOR_1519 or sgo:SGO_1260 or sgo:SGO_1263 | -
rxn38024_c: ADENPRIBOSYLTRAN-RXN | PRPP + Adenine → PPi + AMP + H+ | cytosol | 2.4.2.7, 2.4.2.8 | sgo:SGO_1001 or sgo:SGO_2134 or syf:Synpcc7942_2454 | -
rxn01358_c: Inosine:Phosphate Alpha-D-Ribosyltransferase | HYXN + Ribose 1-phosphate → Inosine + Phosphate | cytosol | 2.4.2.1, 2.4.2.15 | sor:SOR_1519 or sgo:SGO_1260 or sgo:SGO_1263 | -
rxn33382_c: Xanthosine:Orthophosphate Ribosyltransferase | XAN + Ribose 1-phosphate → Xanthosine + Phosphate | cytosol | 2.4.2.-, 2.4.2.1 | sor:SOR_1519 or sgo:SGO_1260 or sgo:SGO_1263 | -
rxn30189_c: Purine Nucleoside Phosphorylase | Guanine + Ribose 1-phosphate → Guanosine + Phosphate | cytosol | 2.4.2.1, 2.4.2.15 | sor:SOR_1519 or sgo:SGO_1260 or sgo:SGO_1263 | -
rxn33474_c: 2'-Deoxyadenosine 5'-monophosphate phosphohydrolase | dAMP + H2O → Phosphate + Deoxyadenosine | cytosol | 3.1.3.5 | bih:BIP78_1623 or ski:D7D50_06130 or sgo:SGO_0096 or bcir:C2I06_22655 or scf:Spaf_1712 | -
rxn35431_c: APS:ATP adenylyltransferase | ATP + APS → Sulfate + H+ + AppppA | cytosol | 2.7.7.53 | nac:AQV86_01485 | -
rxn35438_c: Bis(5'-Nucleosyl)-Tetraphosphatase (Symmetrical) | AppppA + H2O ⇌ 2 ADP | cytosol | 3.6.1.41 | mms:mma_2944 | -
rxn00133_c: P1,P4-Bis(5'-Adenosyl)-Tetraphosphate Adenylohydrolase | H2O + AppppA ⇌ ATP + AMP + H+ | cytosol | 3.6.1.17, 3.6.1.61 | pog:Pogu_2686 | -
rxn35428_c: ADP:ATP adenylyltransferase | ATP + ADP → Phosphate + H+ + AppppA | cytosol | 2.7.7.53 | nac:AQV86_01485 | -
rxn03039_c: 1-(5'-Phosphoribosyl)-5-Amino-4-Imidazolecarboxamide:Pyrophosphate Phosphoribosyltransferase | 5-Amino-4-imidazolecarboxyamide + PRPP → AICAR + PPi + H+ | cytosol | 2.4.2.7 | sgo:SGO_1001 or syf:Synpcc7942_2454 | -
rxn32969_c: Hypoxanthine Phosphoribosyltransferase | PRPP + HYXN → PPi + H+ + IMP | cytosol | 2.4.2.8 | sgo:SGO_2134 | -
rxn02020_c: P1,P4-Bis(5'-nucleosyl)-tetraphosphate nucleotidohydrolase | XppppX + H2O → H+ + XMP + XTP | cytosol | 3.6.1.17 | pog:Pogu_2686 | -
rxn01962_c: XTP pyrophosphohydrolase | XTP + H2O → XMP + PPi + 2 H+ | cytosol | 3.6.1.-, 3.6.1.19, 3.6.1.66 | pbq:C3V37_07720 or ntr:B0W44_04475 or sgo:SGO_1675 | -
rxn32324_c: Bis(5'-Nucleosyl)-Tetraphosphatase (Asymmetrical) | GppppG + H2O → GTP + H+ + GMP | cytosol | 3.6.1.17 | pog:Pogu_2686 | -
rxn37546_c: Phosphoribosylaminoimidazole-Succinocarboxamide Synthetase | ATP + L-Aspartate + 5'-Phosphoribosyl-4-carboxy-5-aminoimidazole → ADP + Phosphate + 2 H+ + SAICAR | cytosol | 6.3.2.6 | sgo:SGO_0034 | -
rxn37674_c: ATP:carbamate phosphotransferase | ADP + 2 H+ + Carbamoylphosphate → ATP + CO2 + NH3 | cytosol | 2.7.2.2 | sgo:SGO_1591 | -
rxn19339_c: 2',3'-Cyclic GMP 3'-nucleotidohydrolase | 2',3'-Cyclic GMP + H2O ⇌ Gp + H+ | cytosol | 3.1.4.16 | ski:D7D50_06130 or bcir:C2I06_22655 | -
rxn17765_c: 3'-nucleotidase (GMP) | H2O + Gp → Phosphate + Guanosine | cytosol | 3.1.3.6 | ski:D7D50_06130 or bcir:C2I06_22655 | -
rxn19338_c: 2',3'-Cyclic AMP 3'-nucleotidohydrolase | 2',3'-Cyclic AMP + H2O ⇌ 3'-AMP + H+ | cytosol | 3.1.4.16 | ski:D7D50_06130 or bcir:C2I06_22655 | -
rxn17763_c: 3'-Adenosine monophosphate phosphohydrolase | H2O + 3'-AMP → Phosphate + Adenosine | cytosol | 3.1.3.6 | ski:D7D50_06130 or bcir:C2I06_22655 | -
rxn28100_c: Glutamine Ribosylpyrophosphate 5-Phosphate Amidotransferase | H2O + L-Glutamine + PRPP → 5-Phosphoribosylamine + PPi + L-Glutamate + H+ | cytosol | 2.4.2.14 | sgo:SGO_0036 | -
rxn27916_c: Phosphoribosylglycinamide Synthetase | ATP + Glycine + 5-Phosphoribosylamine → ADP + Phosphate + H+ + GAR | cytosol | 6.3.4.13 | sgo:SGO_2092 | -
rxn27685_c: Adenylokinase | ATP + AMP + H+ ⇌ 2 ADP | cytosol | 2.7.4.3 | sgo:SGO_1964 | -
rxn33663_c: Idp Phosphohydrolase | H2O + IDP → Phosphate + 2 H+ + IMP | cytosol | 3.6.1.5, 3.6.1.6, 3.6.1.64 | sku:Sulku_1649 | -